One subsystem of AGORA2 Escherichia coli KTE201, a genome-scale metabolic model of Escherichia coli KTE201, version 2.01: 17 reactions and 30 genes.

1. ADP:alpha-D-aldose-1-phosphate adenylyltransferase
   ADP + beta-L-Aldose 1-phosphate ⇌ ADP-aldose + phosphate  (cytosol)
   Genes: WP_001090357.1

2. Amide hydrolase
   Amide + H2O ⇌ R total + Ammonium  (cytosol)
   Genes: A15C_RS12750 or WP_001298411.1

3. cyclic 2,3-diphosphoglycerate synthase
   2,3-bisphosphonato-D-glycerate(5-) + ATP + H+ ⇌ ADP + Cyclic 2,3-bisphospho-D-glycerate + phosphate  (cytosol)
   Genes: WP_001219237.1 or A15C_RS19430

4. D-Glyceraldehyde 3-phosphate phosphatase
   L-arginine + Glyceraldehyde 3-phosphate ⇌ H+ + L-N2-(2-Carboxyethyl)arginine + phosphate  (cytosol)
   Genes: A15C_RS16765 or WP_000357259.1

5. Carboxylic Acid Dissociation, EC 4.2.1.1
   CO2 + H2O ⇌ H+ + Bicarbonate  (cytosol)
   Genes: A15C_RS20545 or WP_000651600.1
   MetaNetX MNXR2856

6. Peptidylproline Cis-Trans-Isomerase, EC 5.2.1.8
   Peptidylproline-(Omega=0) ⇌ Peptidylproline-(Omega=180)  (cytosol)
   Genes: WP_000861334.1
   Rhea 16240; KEGG R04273

7. S-Adenosyl-L-Methionine:tRNA Guanine N7-Methyltransferase;, EC 2.1.1.33
   tRNA-Containing-N7-Methylguanine + S-Adenosyl-L-homocysteine + H+ ⇌ tRNA-Guanine + S-Adenosyl-L-methionine  (cytosol)
   Genes: WP_000635307.1
   Rhea 42711; KEGG R00600

8. S-Adenosyl-L-Methionine:2- (3-Carboxy-3-Aminopropyl)-L-Histidine Methyltransferase, EC 2.1.1.98
   Peptide-2-[3-Carboxy-3-(Methylammonio)Propyl]-L-Histidine + S-Adenosyl-L-homocysteine + H+ ⇌ Peptide-2-(3-Carboxy-3-Aminopropyl)-L-Histidine + S-Adenosyl-L-methionine  (cytosol)
   Genes: WP_000068690.1
   Rhea 36422; KEGG R04481

9. Aminoacyl-tRNA Aminoacylhydrolase, EC 3.1.1.29
   N-Substituted-Aminoacyl-tRNA + H2O → N-Substituted-Amino-Acid + tRNA  (cytosol)
   Genes: A15C_RS13530
   Rhea 54451; KEGG R04238

10. alcohol:NAD+ oxidoreductase
   2-Hydroxymethylnaphthalene + NAD+ ⇌ 2-Naphthaldehyde + H+ + NADH  (cytosol)
   Genes: A15C_RS22240 or WP_001528388.1 or A15C_RS06755 or A15C_RS10180 or A15C_RS11575 or WP_001288714.1 or A15C_RS05865 or WP_000234746.1 or A15C_RS13155 or A15C_RS14760 or WP_000737369.1

11. alcohol:NAD+ oxidoreductase
   1-Hydroxymethylnaphthalene + NAD+ ⇌ 1-Naphthaldehyde + H+ + NADH  (cytosol)
   Genes: A15C_RS11575 or WP_001288714.1 or A15C_RS05865 or WP_000234746.1 or A15C_RS22240 or WP_001528388.1 or A15C_RS06755 or A15C_RS10180 or A15C_RS14760 or WP_000737369.1 or A15C_RS13155

12. Orthophosphoric-monoester phosphohydrolase (alkaline optimum)
   H2O + Phosphate monoester ⇌ H+ + alcohol + phosphate  (cytosol)
   Genes: WP_000114254.1

13. NAD+:peptide-diphthamide N-(ADP-D-ribosyl)transferase
   NAD+ + Peptide diphthamide ⇌ H+ + Nicotinamide + Peptide N-(ADP-D-ribosyl)diphthamide  (cytosol)
   Genes: A15C_RS21285 or WP_000477811.1

14. primary_alcohol:NAD+ oxidoreductase
   Primary alcohol + NAD+ ⇌ Aldehyde + H+ + NADH  (cytosol)
   Genes: WP_001528388.1 or A15C_RS22240 or A15C_RS10180 or A15C_RS06755 or WP_001288714.1 or A15C_RS11575 or WP_000234746.1 or A15C_RS05865 or A15C_RS13155 or A15C_RS14760 or WP_000737369.1

15. [Acetyl-CoA carboxylase] phosphate phosphohydrolase
   [Acetyl-CoA carboxylase] phosphate + H2O ⇌ [Acetyl-CoA carboxylase] + H+ + phosphate  (cytosol)
   Genes: WP_000482901.1

16. Peroxidase (Multiple Substrates), EC 1.11.1.21, 1.11.1.6, 1.11.1.7
   Hydrogen peroxide + methanol → formaldehyde + 2 H2O  (cytosol)
   Genes: (A15C_RS04415 or A15C_RS12820) or A15C_RS12820
   Rhea 30694; KEGG R00602; MetaNetX MNXR103159

17. Secondary_alcohol:NAD+ oxidoreductase
   Secondary alcohol + NAD+ ⇌ H+ + Ketone + NADH  (cytosol)
   Genes: A15C_RS14760 or WP_000737369.1 or A15C_RS13155 or A15C_RS11575 or WP_001288714.1 or A15C_RS05865 or WP_000234746.1 or A15C_RS22240 or WP_001528388.1 or A15C_RS10180 or A15C_RS06755

Subsystem: Miscellaneous